One subsystem of SRR9206366.asm1 (Gibbons-Lab/2021_microbiome_course_data), a genome-scale metabolic model of an organism or community that the file does not name: 4 reactions and 4 genes.
The model file names no subsystems; reactions are grouped by the subsystem or pathway that their identifiers have in BiGG, VMH, KEGG or MetaCyc, so a group may be only a fragment of its pathway.

reaction | equation | compartment | EC | gene rule | PMID
2-dehydro-3-deoxy-phosphogluconate aldolase | 4 Hydroxy 2 oxoglutarate <-> Glyoxylate + Pyruvate | cytosol | 4.1.3.16, 4.1.3.42 | k141_27_101 and k141_27_39 | -
Glyoxylate oxidase | Glyoxylate + H2O + NAD+ -> 2 H+ + NADH + Oxalate | cytosol | - | k141_32_402 | -
Glycolate oxidase | Glycolate + O2 -> Glyoxylate + Hydrogen peroxide | cytosol | 1.1.3.15 | - | -
(3R)-3-Hydroxybutanoyl-CoA hydro-lyase | (R)-3-Hydroxybutyryl-CoA <-> Crotonoyl-CoA + H2O | cytosol | 4.2.1.55 | k141_25_32 | -

Subsystem: Glyoxylate and dicarboxylate metabolism